pyruvate fermentation to butanoate in an organism or community that the file does not name
Subsystem of Mada85 (Talon-Jost/SynCom), a genome-scale metabolic model of an organism or community that the file does not name. It holds 25 reactions and 18 genes.

1. Acetyl-CoA:acetyl-CoA C-acetyltransferase (rxn00178_c0), EC 2.3.1.16, 2.3.1.9
   2 Acetyl-CoA ⇌ CoA + Acetoacetyl-CoA  (cytosol)
   Genes: gnl_DSMZ_unitig_0_quiver_consensus_118994_117825 or gnl_DSMZ_unitig_0_quiver_consensus_1453431_1452274 or gnl_DSMZ_unitig_0_quiver_consensus_1499749_1500939 or gnl_DSMZ_unitig_0_quiver_consensus_3282040_3280847 or gnl_DSMZ_unitig_0_quiver_consensus_40658_41860 or gnl_DSMZ_unitig_0_quiver_consensus_521762_522949

2. (S)-3-Hydroxybutanoyl-CoA:NAD+ oxidoreductase (rxn01451_c0), EC 1.1.1.35
   NAD + (S)-3-Hydroxybutyryl-CoA ⇌ H+ + NADH + Acetoacetyl-CoA  (cytosol)
   Genes: gnl_DSMZ_unitig_0_quiver_consensus_3280824_3278668 or gnl_DSMZ_unitig_0_quiver_consensus_41899_44052

3. (S)-3-Hydroxybutanoyl-CoA hydro-lyase (rxn02167_c0), EC 4.2.1.55
   (S)-3-Hydroxybutyryl-CoA ⇌ H2O + Crotonyl-CoA  (cytosol)
   Genes: gnl_DSMZ_unitig_0_quiver_consensus_893331_894056

4. (3R)-3-Hydroxybutanoyl-CoA hydro-lyase (rxn02168_c0), EC 4.2.1.55
   (R)-3-Hydroxybutanoyl-CoA ⇌ H2O + Crotonyl-CoA  (cytosol)
   Genes: gnl_DSMZ_unitig_0_quiver_consensus_893331_894056

5. rxn03874 (rxn03874_c0), EC 4.2.1.55
   H2O + H+ + Crotonyl-CoA ⇌ 3-Hydroxybutanoyl-CoA  (cytosol)
   Genes: gnl_DSMZ_unitig_0_quiver_consensus_893331_894056

6. Butyryl-CoA dehydrogenase (Etf complex) (rxn90001_c0), EC 1.3.1.109
   2 NADH + Crotonyl-CoA + 2 Oxidizedferredoxin → 2 NAD + Butyryl-CoA + 2 Reducedferredoxin  (cytosol)
   Genes: gnl_DSMZ_unitig_0_quiver_consensus_2195484_2194336 or gnl_DSMZ_unitig_0_quiver_consensus_2367117_2365975 or gnl_DSMZ_unitig_0_quiver_consensus_2391918_2390749 or gnl_DSMZ_unitig_0_quiver_consensus_3282216_3283349 or gnl_DSMZ_unitig_0_quiver_consensus_347836_346730 or gnl_DSMZ_unitig_0_quiver_consensus_45105_46208 or gnl_DSMZ_unitig_0_quiver_consensus_702856_704010

7. butanoyl-CoA:acetyl-CoA C-butanoyltransferase (rxn00874_c0), EC 2.3.1.9, 2.3.1.16
   Acetyl-CoA + Butyryl-CoA ⇌ CoA + 3-Oxohexanoyl-CoA  (cytosol)
   Genes: gnl_DSMZ_unitig_0_quiver_consensus_1499749_1501008 or gnl_DSMZ_unitig_0_quiver_consensus_2292460_2293506

8. (S)-Hydroxyhexanoyl-CoA:NAD+ oxidoreductase (rxn03249_c0), EC 1.1.1.35
   NAD + (S)-Hydroxyhexanoyl-CoA ⇌ H+ + NADH + 3-Oxohexanoyl-CoA  (cytosol)
   Genes: gnl_DSMZ_unitig_0_quiver_consensus_3280824_3278668 or gnl_DSMZ_unitig_0_quiver_consensus_41899_44052

9. (S)-3-Hydroxyhexadecanoyl-CoA:NAD+ oxidoreductase (rxn03239_c0), EC 1.1.1.35
   NAD + (S)-3-Hydroxyhexadecanoyl-CoA ⇌ H+ + NADH + 3-Oxopalmitoyl-CoA  (cytosol)
   Genes: gnl_DSMZ_unitig_0_quiver_consensus_3280824_3278668 or gnl_DSMZ_unitig_0_quiver_consensus_41899_44052

10. (S)-3-Hydroxydodecanoyl-CoA:NAD+ oxidoreductase (rxn03242_c0), EC 1.1.1.35
   NAD + (S)-3-Hydroxydodecanoyl-CoA ⇌ H+ + NADH + 3-Oxododecanoyl-CoA  (cytosol)
   Genes: gnl_DSMZ_unitig_0_quiver_consensus_3280824_3278668 or gnl_DSMZ_unitig_0_quiver_consensus_41899_44052

11. (S)-Hydroxydecanoyl-CoA:NAD+ oxidoreductase (rxn03244_c0), EC 1.1.1.35
   NAD + (S)-Hydroxydecanoyl-CoA ⇌ H+ + NADH + 3-Oxodecanoyl-CoA  (cytosol)
   Genes: gnl_DSMZ_unitig_0_quiver_consensus_3280824_3278668 or gnl_DSMZ_unitig_0_quiver_consensus_41899_44052

12. (S)-Hydroxyoctanoyl-CoA:NAD+ oxidoreductase (rxn03246_c0), EC 1.1.1.35
   NAD + (S)-Hydroxyoctanoyl-CoA ⇌ H+ + NADH + 3-Oxooctanoyl-CoA  (cytosol)
   Genes: gnl_DSMZ_unitig_0_quiver_consensus_3280824_3278668 or gnl_DSMZ_unitig_0_quiver_consensus_41899_44052

13. 3alpha,7alpha,24-trihydroxy-5beta-cholestanoyl-CoA:NAD+ oxidoreductase (rxn03287_c0), EC 1.1.1.35
   NAD + 3alpha,7alpha,24-Trihydroxy-5beta-cholestanoyl-CoA ⇌ H+ + NADH + 3alpha,7alpha-Dihydroxy-5beta-24-oxocholestanoyl-CoA  (cytosol)
   Genes: gnl_DSMZ_unitig_0_quiver_consensus_3280824_3278668 or gnl_DSMZ_unitig_0_quiver_consensus_41899_44052

14. 3alpha,7alpha,12alpha,24-tetrahydroxy-5beta-cholestanoyl-CoA:NAD+ oxidoreductase (rxn03289_c0), EC 1.1.1.35
   NAD + 3alpha,7alpha,12alpha,24-Tetrahydroxy-5beta-cholestanoyl-CoA ⇌ H+ + NADH + 3alpha,7alpha,12alpha-Trihydroxy-5beta-24-oxocholestanoyl-CoA  (cytosol)
   Genes: gnl_DSMZ_unitig_0_quiver_consensus_3280824_3278668 or gnl_DSMZ_unitig_0_quiver_consensus_41899_44052

15. 3alpha,7alpha,12alpha,24-tetrahydroxy-5beta-cholestanoyl-CoA:NAD+ oxidoreductase (rxn15495_c0), EC 1.1.1.35
   NAD + (24R,25R)-3alpha,7alpha,12alpha,24-Tetrahydroxy-5beta-cholestan-26- oyl-CoA ⇌ H+ + NADH + 3alpha,7alpha,12alpha-Trihydroxy-5beta-24-oxocholestanoyl-CoA  (cytosol)
   Genes: gnl_DSMZ_unitig_0_quiver_consensus_3280824_3278668 or gnl_DSMZ_unitig_0_quiver_consensus_41899_44052

16. (3S)-3-Hydroxyacyl-CoA:NAD+ oxidoreductase (rxn03860_c0), EC 1.1.1.35
   NAD + (Hydroxymethylphenyl)succinyl-CoA ⇌ H+ + NADH + Benzoylsuccinyl-CoA  (cytosol)
   Genes: gnl_DSMZ_unitig_0_quiver_consensus_3280824_3278668 or gnl_DSMZ_unitig_0_quiver_consensus_41899_44052

17. (S)-3-hydroxyacyl-CoA:NAD+ oxidoreductase (rxn04750_c0), EC 1.1.1.35
   H+ + NADH + 3-Oxoadipyl-CoA → NAD + (3S)-3-Hydroxyadipyl-CoA  (cytosol)
   Genes: gnl_DSMZ_unitig_0_quiver_consensus_3280824_3278668 or gnl_DSMZ_unitig_0_quiver_consensus_41899_44052

18. (3S)-3-Hydroxyacyl-CoA:NAD+ oxidoreductase (rxn06037_c0), EC 1.1.1.35
   NAD + (S)-3-Hydroxyacyl-CoA ⇌ H+ + NADH + 3-Oxoacyl-CoA  (cytosol)
   Genes: gnl_DSMZ_unitig_0_quiver_consensus_3280824_3278668 or gnl_DSMZ_unitig_0_quiver_consensus_41899_44052

19. (S)-3-Hydroxytetradecanoyl-CoA:NAD+ oxidoreductase (rxn06777_c0), EC 1.1.1.35
   H+ + NADH + 3-Oxotetradecanoyl-CoA → NAD + (S)-3-Hydroxytetradecanoyl-CoA  (cytosol)
   Genes: gnl_DSMZ_unitig_0_quiver_consensus_3280824_3278668 or gnl_DSMZ_unitig_0_quiver_consensus_41899_44052

20. rxn07680 (rxn07680_c0), EC 1.1.1.35
   NAD + 3-Hydroxy-OPC8-CoA ⇌ H+ + NADH + 3-Oxo-OPC8-CoA  (cytosol)
   Genes: gnl_DSMZ_unitig_0_quiver_consensus_3280824_3278668 or gnl_DSMZ_unitig_0_quiver_consensus_41899_44052

21. rxn07684 (rxn07684_c0), EC 1.1.1.35
   NAD + 3-Hydroxy-OPC6-CoA ⇌ H+ + NADH + 3-Oxo-OPC6-CoA  (cytosol)
   Genes: gnl_DSMZ_unitig_0_quiver_consensus_3280824_3278668 or gnl_DSMZ_unitig_0_quiver_consensus_41899_44052

22. rxn07688 (rxn07688_c0), EC 1.1.1.35
   NAD + 3-Hydroxy-OPC4-CoA ⇌ H+ + NADH + 3-Oxo-OPC4-CoA  (cytosol)
   Genes: gnl_DSMZ_unitig_0_quiver_consensus_3280824_3278668 or gnl_DSMZ_unitig_0_quiver_consensus_41899_44052

23. 3-hydroxy-5-methylhex-4-enoyl-CoA:NAD+ oxidoreductase (rxn07883_c0), EC 1.1.1.35
   NAD + 3-Hydroxy-5-methylhex-4-enoyl-CoA ⇌ H+ + NADH + 5-Methyl-3-oxo-4-hexenoyl-CoA  (cytosol)
   Genes: gnl_DSMZ_unitig_0_quiver_consensus_3280824_3278668 or gnl_DSMZ_unitig_0_quiver_consensus_41899_44052

24. 3-hydroxyacyl-CoA dehydrogenase (3-oxooctadecanoyl-CoA) (rxn08700_c0), EC 1.1.1.35
   NAD + (S)-3-Hydroxyoctadecanoyl-CoA → H+ + NADH + 3-Oxostearoyl-CoA  (cytosol)
   Genes: gnl_DSMZ_unitig_0_quiver_consensus_3280824_3278668 or gnl_DSMZ_unitig_0_quiver_consensus_41899_44052

25. 3-Hydroxy-2-methylpropanoate:NAD+ oxidoreductase (rxn15510_c0), EC 1.1.1.35
   NAD + (2R)-3-hydroxy-2-methylpropanoate ⇌ H+ + NADH + (2S)-2-methyl-3-oxopropanoate  (cytosol)
   Genes: gnl_DSMZ_unitig_0_quiver_consensus_3280824_3278668 or gnl_DSMZ_unitig_0_quiver_consensus_41899_44052